One subsystem of 490.6 (emmamglass/PATHGENN), a genome-scale metabolic model of Neisseria sicca: 5 reactions and 6 genes.
The model file names no subsystems; reactions are grouped by the subsystem or pathway that their identifiers have in BiGG, VMH, KEGG or MetaCyc, so a group may be only a fragment of its pathway.
Gene identifiers with a prefix, such as nsi:A6J88_00350, appear to be sequence matches in KEGG and can belong to other species.

reaction | equation | compartment | EC | gene rule | PMID
6-Methylthiopurine 5'-Monophosphate Ribonucleotide:Diphosphate Phospho-D-Ribosyltransferase | 6-Methylmercaptopurine + PRPP <=> 6-Methylthioinosine-5'-monophosphate + PPi + H+ | cytosol | 2.4.2.8 | nsi:A6J88_00350 | -
6-Thioinosine 5'-Monophosphate:Diphosphate Phospho-D-Ribosyltransferase | Mercaptopurine + PRPP <=> 6-Thioinosine 5'-monophosphate + PPi + H+ | cytosol | 2.4.2.8 | nsi:A6J88_00350 | -
6-thioinosine 5'-monophosphate:NAD+ oxidoreductase | 6-Thioinosine 5'-monophosphate + H2O + NAD <=> 6-Thioxanthine 5'-monophosphate + NADH + H+ | cytosol | 1.1.1.205 | nmn:NMCC_1084 or ftu:FTT_1317c | -
6-Thioxanthine 5'-Monophosphate:L-Glutamine Amido-Ligase (Amp-Forming) | 6-Thioxanthine 5'-monophosphate + H2O + ATP + L-Glutamine <=> 6-Thioguanosine monophosphate + PPi + AMP + L-Glutamate + 3 H+ | cytosol | 6.3.5.2 | nsi:A6J88_05495 or lsz:JCM16776_0247 or nsi:A6J88_06875 | -
6-Thioguanosine Monophosphate:Diphosphate Phospho-D-Ribosyltransferase | Thioguanine + PRPP <=> PPi + H+ + 6-Thioguanosine monophosphate | cytosol | 2.4.2.8 | nsi:A6J88_00350 | -

Genes: nsi:A6J88_05495, lsz:JCM16776_0247, nsi:A6J88_06875, nmn:NMCC_1084, ftu:FTT_1317c, nsi:A6J88_00350

Subsystem: Drug metabolism - other enzymes